A KEGG organism pathway
Organism: Candidatus Endolissoclinum faulkneri L5 (Prokaryotes > Bacteria > Alphaproteobacteria > Endolissoclinum)
Derived from the reference map by orthology, which does not show that the pathway is active here.

## Reactions
3-Hydroxyanthranilate => Cinnavalininate. 2 3-Hydroxyanthranilate + 4 Oxygen <=> Cinnavalininate + 2 Superoxide + 2 Hydrogen peroxide + 2 H+ (R02670, EC 1.11.1.21). Catalysed by catalase-peroxidase: katG (P856_313).
Indole-3-acetaldehyde => Indole-3-acetate. Indole-3-acetaldehyde + NAD+ + H2O <=> Indole-3-acetate + NADH + H+ (R02678, EC 1.2.1.3). Catalysed by aldehyde dehydrogenase (NAD+): P856_637.
(Indol-3-yl)acetamide => Indole-3-acetate. (Indol-3-yl)acetamide + H2O <=> Indole-3-acetate + Ammonia (R03096, EC 3.5.1.4). Catalysed by amidase: nylA2 (P856_62).
2-Oxoadipate => Glutaryl-CoA. 2-Oxoadipate + CoA + NAD+ <=> Glutaryl-CoA + CO2 + NADH + H+ (R01933, EC 1.2.1.-). Catalysed by dihydrolipoyl dehydrogenase: lpdA (P856_407), lpdA (P856_782); 2-oxoglutarate dehydrogenase E2 component (dihydrolipoamide succinyltransferase): sucB (P856_781).
5-Hydroxyindoleacetaldehyde => 5-Hydroxyindoleacetate. 5-Hydroxyindoleacetaldehyde + NAD+ + H2O <=> 5-Hydroxyindoleacetate + H+ + NADH (R04903, EC 1.2.1.3). Catalysed by aldehyde dehydrogenase (NAD+): P856_637.

Name of this pathway: Tryptophan metabolism - Candidatus Endolissoclinum faulkneri L5
KEGG pathway efk00380
Class: Metabolism > Amino acid metabolism
